Metabolic pathways - Pseudodesulfovibrio portus (part 5 of 6)
KEGG pathway ppor01100
Organism: Pseudodesulfovibrio portus (Prokaryotes > Bacteria > Thermodesulfobacteriota > Pseudodesulfovibrio)
Genes are placed on KEGG's reference pathway by orthology. The organism may not use every step.

Further reactions
- Ammonia <=> L-Glutamine. ATP + L-Glutamate + Ammonia <=> ADP + Orthophosphate + L-Glutamine (R00253, EC 6.3.1.2). Catalysed by glutamine synthetase: glnA (JCM14722_18690), glnN (JCM14722_24060).
- D-Glyceraldehyde <=> D-Glycerate. D-Glyceraldehyde + H2O + Oxidized ferredoxin <=> D-Glycerate + H+ + Reduced ferredoxin (R08571, EC 1.2.7.5). Catalysed by aldehyde:ferredoxin oxidoreductase: aor (JCM14722_04520), JCM14722_07670, JCM14722_18790.
- O-Phospho-L-homoserine <=> L-Threonine. O-Phospho-L-homoserine + H2O <=> L-Threonine + Orthophosphate (R01466, EC 4.2.3.1). Catalysed by threonine synthase: thrC (JCM14722_06850).
- Pantothenate <=> D-4'-Phosphopantothenate. ATP + Pantothenate <=> ADP + D-4'-Phosphopantothenate (R03018, EC 2.7.1.33). Catalysed by type III pantothenate kinase: coaX (JCM14722_19260).
- UDP-glucose <=> Amylose. UDP-glucose + Amylose <=> UDP + Amylose (R00292, EC 2.4.1.11). Catalysed by glycogen phosphorylase/synthase: JCM14722_30360.
- GTP <=> (8S)-3',8-Cyclo-7,8-dihydroguanosine 5'-triphosphate. GTP + S-Adenosyl-L-methionine + Reduced acceptor <=> (8S)-3',8-Cyclo-7,8-dihydroguanosine 5'-triphosphate + 5'-Deoxyadenosine + L-Methionine + Acceptor (R09394, EC 4.1.99.22). Catalysed by GTP 3',8-cyclase: moaA (JCM14722_24980).
- (8S)-3',8-Cyclo-7,8-dihydroguanosine 5'-triphosphate <=> Precursor Z. (8S)-3',8-Cyclo-7,8-dihydroguanosine 5'-triphosphate + H2O <=> Precursor Z + Diphosphate (R11372, EC 4.6.1.17). Catalysed by cyclic pyranopterin monophosphate synthase: JCM14722_04000.
- Adenylated molybdopterin <=> Molybdoenzyme molybdenum cofactor. Adenylated molybdopterin + Molybdate <=> Molybdoenzyme molybdenum cofactor + AMP + H2O (R09735, EC 2.10.1.1). Catalysed by molybdopterin molybdotransferase: moeA_1 (JCM14722_08440), JCM14722_11010.
- L-Serine <=> Pyruvate. L-Serine <=> Pyruvate + Ammonia (R00220, EC 4.3.1.17). Catalysed by L-serine dehydratase: JCM14722_31220.
- 1D-myo-Inositol 3-phosphate <=> myo-Inositol. 1D-myo-Inositol 3-phosphate + H2O <=> myo-Inositol + Orthophosphate (R01187, EC 3.1.3.25). Catalysed by myo-inositol-1(or 4)-monophosphatase: suhB (JCM14722_01920).
- (S)-Malate <=> Pyruvate + CO2. (S)-Malate + NADP+ <=> Pyruvate + CO2 + NADPH + H+ (R00216, EC 1.1.1.40). Catalysed by malate dehydrogenase (oxaloacetate-decarboxylating)(NADP+): JCM14722_09120, JCM14722_15420.
- 1-Acyl-sn-glycerol 3-phosphate <=> Phosphatidate. Phosphatidate + CoA <=> 1-Acyl-sn-glycerol 3-phosphate + Acyl-CoA (R02241, EC 2.3.1.51). Catalysed by 1-acyl-sn-glycerol-3-phosphate acyltransferase: JCM14722_29180.
- Prephenate <=> Phenylpyruvate. Prephenate <=> Phenylpyruvate + H2O + CO2 (R01373, EC 4.2.1.51). Catalysed by chorismate mutase / prephenate dehydratase: JCM14722_26360.
- Phenylpyruvate <=> L-Phenylalanine. L-Phenylalanine + 2-Oxoglutarate <=> Phenylpyruvate + L-Glutamate (R00694, EC 2.6.1.1, 2.6.1.9). Catalysed by aspartate aminotransferase: aspB; histidinol-phosphate aminotransferase: hisC; aspartate aminotransferase: JCM14722_13380.
- L-Ornithine <=> D-Ornithine (R00672, EC 5.1.1.10). Catalysed by amino-acid racemase: JCM14722_07880.
- L-Arogenate <=> L-Phenylalanine. L-Arogenate <=> L-Phenylalanine + H2O + CO2 (R00691, EC 4.2.1.51). Catalysed by chorismate mutase / prephenate dehydratase: JCM14722_26360.
- D-Mannose 6-phosphate <=> 3-Deoxy-D-glycero-D-galacto-non-2-ulopyranosonate 9-phosphate. Phosphoenolpyruvate + D-Mannose 6-phosphate + H2O <=> 3-Deoxy-D-glycero-D-galacto-non-2-ulopyranosonate 9-phosphate + Orthophosphate (R11439, EC 2.5.1.132). Catalysed by sialic acid synthase: JCM14722_23280.
- UDP-glucuronate <=> UDP-D-xylose. UDP-glucuronate <=> UDP-D-xylose + CO2 (R01384, EC 4.1.1.35). Catalysed by UDP-glucuronate decarboxylase: JCM14722_06250.
- GDP-4-dehydro-6-deoxy-D-mannose <=> GDP-L-fucose. GDP-L-fucose + NADP+ <=> GDP-4-dehydro-6-deoxy-D-mannose + NADPH + H+ (R05692, EC 1.1.1.271). Catalysed by GDP-L-fucose synthase: fcl (JCM14722_30080).
- Hexadecanoic acid <=> Palmitoyl-CoA. ATP + Hexadecanoic acid + CoA <=> AMP + Palmitoyl-CoA + Diphosphate (R01280, EC 6.2.1.3). Catalysed by long-chain-fatty-acid---CoA ligase: JCM14722_07860, JCM14722_13200, fadD (JCM14722_23260).
- Ubiquinone + NADH + H+ => Ubiquinol + NAD+. Ubiquinone + NADH + H+ + 4 H+ <=> Ubiquinol + NAD+ + 4 H+ (R11945, EC 7.1.1.2). Catalysed by NADH-quinone oxidoreductase subunit A: nuoA1 (JCM14722_06200); NADH-quinone oxidoreductase subunit B: nuoB (JCM14722_06190); NADH-quinone oxidoreductase subunit C: JCM14722_06180; NADH-quinone oxidoreductase subunit D: nuoD1 (JCM14722_06170); NADH-quinone oxidoreductase subunit H: nuoH (JCM14722_06160); NADH-quinone oxidoreductase subunit I: JCM14722_06150; NADH-quinone oxidoreductase subunit J: JCM14722_06140; NADH-quinone oxidoreductase subunit K: JCM14722_06130; NADH-quinone oxidoreductase subunit M: nuoM2 (JCM14722_06090); NADH-quinone oxidoreductase subunit N: nuoN-1 (JCM14722_06080).
- D-Ribose 5-phosphate <=> 5-Phospho-alpha-D-ribose 1-diphosphate. ATP + D-Ribose 5-phosphate <=> AMP + 5-Phospho-alpha-D-ribose 1-diphosphate (R01049, EC 2.7.6.1). Catalysed by ribose-phosphate pyrophosphokinase: prsA (JCM14722_26110).
- 2-Oxoadipate <=> Glutaryl-CoA. 2-Oxoadipate + CoA + NAD+ <=> Glutaryl-CoA + CO2 + NADH + H+ (R01933, EC 1.2.1.-). Catalysed by dihydrolipoyl dehydrogenase: lpdA.
- Malonyl-[acyl-carrier protein] + Hexadecanoyl-[acp] <=> 3-Oxostearoyl-[acp]. Hexadecanoyl-[acp] + Malonyl-[acyl-carrier protein] <=> 3-Oxostearoyl-[acp] + Acyl-carrier protein + CO2 (R07762, EC 2.3.1.179). Catalysed by 3-oxoacyl-[acyl-carrier-protein] synthase II: fabF.
- 3-Oxostearoyl-[acp] <=> (3R)-3-Hydroxyoctadecanoyl-[acyl-carrier protein]. 3-Oxostearoyl-[acp] + NADPH + H+ <=> (3R)-3-Hydroxyoctadecanoyl-[acyl-carrier protein] + NADP+ (R07763, EC 1.1.1.100). Catalysed by 3-oxoacyl-[acyl-carrier protein] reductase: fabG.
- (3R)-3-Hydroxyoctadecanoyl-[acyl-carrier protein] <=> (2E)-Octadecenoyl-[acp]. (3R)-3-Hydroxyoctadecanoyl-[acyl-carrier protein] <=> (2E)-Octadecenoyl-[acp] + H2O (R07764, EC 2.3.1.-, 4.2.1.-). Catalysed by 3-hydroxyacyl-[acyl-carrier-protein] dehydratase: fabZ.
- Retinol <=> Retinal. Retinol + NAD+ <=> Retinal + NADH + H+ (R02124, EC 1.1.1.1). Catalysed by alcohol dehydrogenase: JCM14722_03920, JCM14722_31250.
- CoA <=> Acyl-carrier protein. CoA + Apo-[acyl-carrier protein] <=> Adenosine 3',5'-bisphosphate + Acyl-carrier protein (R01625, EC 2.7.8.7). Catalysed by holo-[acyl-carrier protein] synthase: acpS (JCM14722_01060).
- Pantetheine 4'-phosphate <=> Dephospho-CoA. Dephospho-CoA + H2O <=> Pantetheine 4'-phosphate + AMP (R03036, EC 3.6.1.9). Catalysed by nucleoside triphosphate diphosphatase: mazG (JCM14722_30870).
- Propanoyl-CoA <=> Propanoyl phosphate. Propanoyl-CoA + Orthophosphate <=> Propanoyl phosphate + CoA (R00921, EC 2.3.1.8). Catalysed by phosphate acetyltransferase: pta_1, pta_2.
- Fumarate <=> L-Aspartate. L-Aspartate <=> Fumarate + Ammonia (R00490, EC 4.3.1.1). Catalysed by aspartate ammonia-lyase: aspA (JCM14722_07560), JCM14722_10510.
- L-Glutamate <=> L-Glutamine. L-Glutamine + H2O <=> L-Glutamate + Ammonia (R00256, EC 3.5.1.2, 6.3.5.5). Catalysed by carbamoyl-phosphate synthase large subunit: carB; carbamoyl-phosphate synthase small subunit: carA; phosphoribosylformylglycinamidine synthase subunit PurQ / glutaminase: purQ.
- L-Glutamate <=> D-Glutamate (R00260, EC 5.1.1.3). Catalysed by glutamate racemase: murI (JCM14722_17520).
- 2-Oxoglutarate <=> L-Glutamate. 2 L-Glutamate + NADP+ <=> L-Glutamine + 2-Oxoglutarate + NADPH + H+ (R00114, EC 1.4.1.13). Catalysed by glutamate synthase (NADPH) large chain: JCM14722_05110; glutamate synthase (NADPH) small chain: gltA_2.
- L-Glutamate <=> (S)-1-Pyrroline-5-carboxylate. (S)-1-Pyrroline-5-carboxylate + NAD+ + 2 H2O <=> L-Glutamate + NADH + H+ (R00707, EC 1.2.1.88). Catalysed by RHH-type transcriptional regulator, proline utilization regulon repressor / proline dehydrogenase / delta 1-pyrroline-5-carboxylate dehydrogenase: putA.
- 2-Oxoglutarate <=> L-Glutamate. L-Glutamate + NAD+ + H2O <=> 2-Oxoglutarate + Ammonia + NADH + H+ (R00243, EC 1.4.1.2). Catalysed by glutamate dehydrogenase: JCM14722_06660.
- (4R)-4-Hydroxy-2-oxoglutarate <=> L-erythro-4-Hydroxyglutamate. L-erythro-4-Hydroxyglutamate + 2-Oxoglutarate <=> (4R)-4-Hydroxy-2-oxoglutarate + L-Glutamate (R05052, EC 2.6.1.1). Catalysed by aspartate aminotransferase: aspB; aspartate aminotransferase: JCM14722_13380.
- L-erythro-4-Hydroxyglutamate <=> L-1-Pyrroline-3-hydroxy-5-carboxylate. L-1-Pyrroline-3-hydroxy-5-carboxylate + NAD+ + 2 H2O <=> L-erythro-4-Hydroxyglutamate + NADH + H+ (R04444, EC 1.2.1.88). Catalysed by RHH-type transcriptional regulator, proline utilization regulon repressor / proline dehydrogenase / delta 1-pyrroline-5-carboxylate dehydrogenase: putA.
- L-erythro-4-Hydroxyglutamate <=> L-1-Pyrroline-3-hydroxy-5-carboxylate. L-1-Pyrroline-3-hydroxy-5-carboxylate + NADP+ + 2 H2O <=> L-erythro-4-Hydroxyglutamate + NADPH + H+ (R04445, EC 1.2.1.88). Catalysed by RHH-type transcriptional regulator, proline utilization regulon repressor / proline dehydrogenase / delta 1-pyrroline-5-carboxylate dehydrogenase: putA.
- L-erythro-4-Hydroxyglutamate <=> L-4-Hydroxyglutamate semialdehyde. L-erythro-4-Hydroxyglutamate + NADH + H+ <=> L-4-Hydroxyglutamate semialdehyde + NAD+ + H2O (R05051, EC 1.2.1.88). Catalysed by RHH-type transcriptional regulator, proline utilization regulon repressor / proline dehydrogenase / delta 1-pyrroline-5-carboxylate dehydrogenase: putA.
- Glyoxylate <=> Glycolate. Glycolate + Acceptor <=> Glyoxylate + Reduced acceptor (R00476, EC 1.1.99.14). Catalysed by glycolate dehydrogenase FAD-linked subunit: glcD, JCM14722_13830; glycolate dehydrogenase iron-sulfur subunit: JCM14722_07480.
- Glycine <=> L-Threonine. L-Threonine <=> Glycine + Acetaldehyde (R00751, EC 4.1.2.48). Catalysed by threonine aldolase: ltaE (JCM14722_26650).
- Ammonia <=> Hydroxylamine. Ammonia + NAD+ + H2O <=> Hydroxylamine + NADH + H+ (R00143, EC 1.7.99.1). Catalysed by hydroxylamine reductase: JCM14722_17630.
- Acetate <=> Acetyl-CoA. ATP + Acetate + CoA <=> ADP + Acetyl-CoA + Orthophosphate (R00229, EC 6.2.1.13). Catalysed by acetate---CoA ligase (ADP-forming): JCM14722_21880, JCM14722_25960.
- Acetate <=> Acetyl adenylate. ATP + Acetate <=> Diphosphate + Acetyl adenylate (R00316, EC 6.2.1.1). Catalysed by acetyl-CoA synthetase: acsA, acs, JCM14722_21490.
- Acetyl adenylate <=> Acetyl-CoA. Acetyl adenylate + CoA <=> AMP + Acetyl-CoA (R00236, EC 6.2.1.1). Catalysed by acetyl-CoA synthetase: acsA, acs, JCM14722_21490.
- Acetyl phosphate <=> Acetate. Acetyl phosphate + H2O <=> Acetate + Orthophosphate (R00317, EC 3.6.1.7). Catalysed by acylphosphatase: JCM14722_12950.
- L-Cysteate <=> 3-Sulfopyruvate. L-Cysteate + 2-Oxoglutarate <=> 3-Sulfopyruvate + L-Glutamate (R02433, EC 2.6.1.1). Catalysed by aspartate aminotransferase: aspB; aspartate aminotransferase: JCM14722_13380.
- D-Alanine <=> D-Alanyl-D-alanine. ATP + 2 D-Alanine <=> ADP + Orthophosphate + D-Alanyl-D-alanine (R01150, EC 6.3.2.4). Catalysed by D-alanine-D-alanine ligase: ddl (JCM14722_28140).
- L-Cysteine <=> D-Cysteine (R00903, EC 5.1.1.10). Catalysed by amino-acid racemase: JCM14722_07880.
- 3-Sulfinylpyruvate <=> 3-Sulfino-L-alanine. 3-Sulfino-L-alanine + 2-Oxoglutarate <=> 3-Sulfinylpyruvate + L-Glutamate (R02619, EC 2.6.1.1). Catalysed by aspartate aminotransferase: aspB; aspartate aminotransferase: JCM14722_13380.
- L-Cysteine + [Enzyme]-cysteine <=> [Enzyme]-S-sulfanylcysteine. [Enzyme]-cysteine + L-Cysteine <=> [Enzyme]-S-sulfanylcysteine + L-Alanine (R07460, EC 2.8.1.7). Catalysed by cysteine desulfurase: JCM14722_01410.
- Mercaptopyruvate <=> L-Cysteine. L-Cysteine + 2-Oxoglutarate <=> Mercaptopyruvate + Glutamate (R00896, EC 2.6.1.1). Catalysed by aspartate aminotransferase: aspB; aspartate aminotransferase: JCM14722_13380.
- Phosphoenolpyruvate <=> Pyruvate. Nucleoside triphosphate + Pyruvate <=> NDP + Phosphoenolpyruvate (R02320, EC 2.7.1.40). Catalysed by pyruvate kinase: pyk.
- Oxaloacetate <=> L-Aspartate. L-Aspartate + H2O + Oxygen <=> Oxaloacetate + Ammonia + Hydrogen peroxide (R00357, EC 1.4.3.16). Catalysed by L-aspartate oxidase: nadB_1, nadB_2.
- Glyoxylate <=> Glycolate. Glycolate + NAD+ <=> Glyoxylate + NADH + H+ (R00717, EC 1.1.1.26). Catalysed by glyoxylate reductase: JCM14722_30630.
- 2-Oxoglutarate <=> Succinyl-CoA. 2-Oxoglutarate + CoA + NAD+ <=> Succinyl-CoA + CO2 + NADH + H+ (R08549, EC 1.2.1.105). Catalysed by dihydrolipoyl dehydrogenase: lpdA.
- D-Glutamate <=> D-Glutamine. D-Glutamine + H2O <=> D-Glutamate + Ammonia (R01579, EC 3.5.1.2). Catalysed by phosphoribosylformylglycinamidine synthase subunit PurQ / glutaminase: purQ.
- L-Glutamine <=> D-Glutamine (R00579, EC 5.1.1.10). Catalysed by amino-acid racemase: JCM14722_07880.
- 5'-Methylthioadenosine <=> 5'-S-Methyl-5'-thioinosine. 5'-Methylthioadenosine + H2O <=> 5'-S-Methyl-5'-thioinosine + Ammonia (R09660, EC 3.5.4.31). Catalysed by 5-methylthioadenosine/S-adenosylhomocysteine deaminase: mtaD (JCM14722_02790).
- Phenylpyruvate <=> 2-Hydroxy-3-phenylpropenoate (R01378, EC 5.3.2.1). Catalysed by phenylpyruvate tautomerase: JCM14722_07000.
- L-Phenylalanine <=> 2-Phenylacetamide. L-Phenylalanine + Oxygen <=> 2-Phenylacetamide + CO2 (R00698, EC 1.11.1.21). Catalysed by catalase-peroxidase: katG (JCM14722_23050).
- 3-(4-Hydroxyphenyl)pyruvate <=> 2-Hydroxy-3-(4-hydroxyphenyl)propenoate (R03342, EC 5.3.2.1). Catalysed by phenylpyruvate tautomerase: JCM14722_07000.
- 4-Coumaryl alcohol <=> p-Hydroxyphenyl lignin (R04007, EC 1.11.1.21). Catalysed by catalase-peroxidase: katG.
- Coniferyl alcohol <=> Guaiacyl lignin (R02596, EC 1.11.1.21). Catalysed by catalase-peroxidase: katG.
- Sinapyl alcohol <=> Syringyl lignin (R03919, EC 1.11.1.21). Catalysed by catalase-peroxidase: katG.
- Itaconate <=> Itaconyl-CoA. ATP + Itaconate + CoA <=> ADP + Orthophosphate + Itaconyl-CoA (R02404, EC 6.2.1.5). Catalysed by succinyl-CoA synthetase alpha subunit: sucCD.
- Glycerone phosphate <=> Methylglyoxal. Glycerone phosphate <=> Methylglyoxal + Orthophosphate (R01016, EC 4.2.3.3). Catalysed by methylglyoxal synthase: mgsA (JCM14722_02190).
- 6-Deoxy-5-ketofructose 1-phosphate <=> 2-Amino-3,7-dideoxy-D-threo-hept-6-ulosonic acid. L-Aspartate 4-semialdehyde + 6-Deoxy-5-ketofructose 1-phosphate <=> 2-Amino-3,7-dideoxy-D-threo-hept-6-ulosonic acid + Hydroxypyruvaldehyde phosphate (R08568, EC 2.2.1.10). Catalysed by fructose-bisphosphate aldolase / 2-amino-3,7-dideoxy-D-threo-hept-6-ulosonate synthase: aroA'_1, aroA'_3.
- 2-Amino-3,7-dideoxy-D-threo-hept-6-ulosonic acid <=> 3-Dehydroquinate. 2-Amino-3,7-dideoxy-D-threo-hept-6-ulosonic acid + H2O + NAD+ <=> 3-Dehydroquinate + Ammonia + NADH + H+ (R08569, EC 1.4.1.24). Catalysed by 3-dehydroquinate synthase II: JCM14722_26370.
- GTP <=> GMP. GTP + H2O <=> GMP + Diphosphate (R00426, EC 3.6.1.9). Catalysed by nucleoside triphosphate diphosphatase: mazG.
- GTP <=> Guanosine 3'-diphosphate 5'-triphosphate. ATP + GTP <=> AMP + Guanosine 3'-diphosphate 5'-triphosphate (R00429, EC 2.7.6.5). Catalysed by GTP diphosphokinase / guanosine-3',5'-bis(diphosphate) 3'-diphosphatase: relA (JCM14722_31170).
- Guanosine 3',5'-bis(diphosphate) <=> GDP. Guanosine 3',5'-bis(diphosphate) + H2O <=> GDP + Diphosphate (R00336, EC 3.1.7.2). Catalysed by GTP diphosphokinase / guanosine-3',5'-bis(diphosphate) 3'-diphosphatase: relA.
- GDP <=> GTP. GTP + Pyruvate <=> GDP + Phosphoenolpyruvate (R00430, EC 2.7.1.40). Catalysed by pyruvate kinase: pyk.
- GTP <=> 3',5'-Cyclic GMP. GTP <=> 3',5'-Cyclic GMP + Diphosphate (R00434, EC 4.6.1.1). Catalysed by adenylate cyclase: JCM14722_09620.
- Guanine <=> GMP. GMP + Diphosphate <=> Guanine + 5-Phospho-alpha-D-ribose 1-diphosphate (R01229, EC 2.4.2.22, 2.4.2.8). Catalysed by hypoxanthine phosphoribosyltransferase: hpt (JCM14722_19620); xanthine phosphoribosyltransferase: gpt (JCM14722_03460).
- Xanthine <=> Xanthosine 5'-phosphate. Xanthosine 5'-phosphate + Diphosphate <=> Xanthine + 5-Phospho-alpha-D-ribose 1-diphosphate (R02142, EC 2.4.2.22, 2.4.2.8). Catalysed by hypoxanthine phosphoribosyltransferase: hpt; xanthine phosphoribosyltransferase: gpt.
- Xanthosine 5'-phosphate <=> Xanthosine. Xanthosine 5'-phosphate + H2O <=> Xanthosine + Orthophosphate (R02719, EC 3.1.3.5). Catalysed by 5'/3'-nucleotidase: surE.
- Xanthosine <=> Xanthine. Xanthosine + Orthophosphate <=> Xanthine + alpha-D-Ribose 1-phosphate (R02297, EC 2.4.2.1). Catalysed by purine-nucleoside phosphorylase: deoD; purine/pyrimidine-nucleoside phosphorylase: JCM14722_24120.
- dGTP <=> dGMP. dGTP + H2O <=> dGMP + Diphosphate (R01855, EC 3.6.1.-). Catalysed by XTP/dITP diphosphohydrolase: JCM14722_15510.
- dGTP <=> Deoxyguanosine. dGTP + H2O <=> Deoxyguanosine + Triphosphate (R01856, EC 3.1.5.1). Catalysed by dGTPase: dgt2 (JCM14722_15180).
- Deoxyguanosine <=> dGMP. dGMP + H2O <=> Deoxyguanosine + Orthophosphate (R01968, EC 3.1.3.5). Catalysed by 5'/3'-nucleotidase: surE.
- Deoxyguanosine <=> Guanine. Deoxyguanosine + Orthophosphate <=> Guanine + 2-Deoxy-D-ribose 1-phosphate (R01969, EC 2.4.2.1). Catalysed by purine-nucleoside phosphorylase: deoD.
- GTP <=> dGTP. GTP + Formate <=> dGTP + CO2 + H2O (R11633, EC 1.1.98.6). Catalysed by ribonucleoside-triphosphate reductase (formate): JCM14722_25770, JCM14722_27070.
- Tetrahydrofolate <=> 10-Formyltetrahydrofolate. 10-Formyltetrahydrofolate + H2O <=> Formate + Tetrahydrofolate (R00944, EC 3.5.1.10). Catalysed by formyltetrahydrofolate deformylase: purU (JCM14722_27020).
- Folinic acid <=> 5,10-Methenyltetrahydrofolate. ATP + Folinic acid + H+ <=> ADP + Orthophosphate + 5,10-Methenyltetrahydrofolate (R02301, EC 6.3.3.2). Catalysed by 5-formyltetrahydrofolate cyclo-ligase: JCM14722_20600.
- Tetrahydrofolate <=> 10-Formyltetrahydrofolate. L-Methionyl-tRNA + 10-Formyltetrahydrofolate <=> Tetrahydrofolate + N-Formylmethionyl-tRNA (R03940, EC 2.1.2.9). Catalysed by methionyl-tRNA formyltransferase: fmt (JCM14722_16370).
- Tetrahydrofolate <=> 5,10-Methenyltetrahydrofolate. 5'-Phosphoribosylglycinamide + 5,10-Methenyltetrahydrofolate + H2O <=> 5'-Phosphoribosyl-N-formylglycinamide + Tetrahydrofolate (R04326, EC 2.1.2.2). Catalysed by phosphoribosylglycinamide formyltransferase 1: purN.
- L-Methionine <=> Methanethiol. O-Acetyl-L-homoserine + Methanethiol <=> L-Methionine + Acetate (R00651, EC 2.5.1.49). Catalysed by O-acetylhomoserine (thiol)-lyase: metY-1 (JCM14722_00900).
- Hydrogen sulfide <=> Thiosulfate. Thiosulfate + Menaquinol <=> Sulfite + Hydrogen sulfide + Menaquinone (R10149, EC 1.8.5.5). Catalysed by thiosulfate reductase / polysulfide reductase chain A: JCM14722_09970, JCM14722_11410, JCM14722_20920.
- Adenylyl sulfate <=> P1,P4-Bis(5'-adenosyl)tetraphosphate. Adenylyl sulfate + ATP <=> Sulfate + P1,P4-Bis(5'-adenosyl)tetraphosphate (R01618, EC 2.7.7.53). Catalysed by ATP adenylyltransferase: JCM14722_02280.
- AMP <=> Adenosine. ATP + Adenosine <=> ADP + AMP (R00185, EC 2.7.1.20). Catalysed by adenosine kinase: JCM14722_03670.
- Adenosine <=> Adenine. Adenosine + Orthophosphate <=> Adenine + alpha-D-Ribose 1-phosphate (R01561, EC 2.4.2.1). Catalysed by purine-nucleoside phosphorylase: deoD; purine-nucleoside/S-methyl-5'-thioadenosine phosphorylase / adenosine deaminase: JCM14722_20590; purine/pyrimidine-nucleoside phosphorylase: JCM14722_24120.
- AMP <=> Adenine. AMP + Diphosphate <=> Adenine + 5-Phospho-alpha-D-ribose 1-diphosphate (R00190, EC 2.4.2.7). Catalysed by adenine phosphoribosyltransferase: apt (JCM14722_02770).
- P1,P4-Bis(5'-adenosyl)tetraphosphate <=> ADP. ADP + ATP <=> Orthophosphate + P1,P4-Bis(5'-adenosyl)tetraphosphate (R00126, EC 2.7.7.53). Catalysed by ATP adenylyltransferase: JCM14722_02280.
- ATP <=> AMP. ATP + H2O <=> AMP + Diphosphate (R00087, EC 3.6.1.9). Catalysed by nucleoside triphosphate diphosphatase: mazG.
- ATP <=> 3',5'-Cyclic AMP. ATP <=> 3',5'-Cyclic AMP + Diphosphate (R00089, EC 4.6.1.1). Catalysed by adenylate cyclase: JCM14722_09620.
- dATP <=> dADP. dATP + Pyruvate <=> dADP + Phosphoenolpyruvate (R01138, EC 2.7.1.40). Catalysed by pyruvate kinase: pyk.
- dADP <=> dAMP. ATP + dAMP <=> ADP + dADP (R01547, EC 2.7.4.3). Catalysed by adenylate kinase: adk.
- dAMP <=> Deoxyadenosine. dAMP + H2O <=> Deoxyadenosine + Orthophosphate (R02088, EC 3.1.3.5). Catalysed by 5'/3'-nucleotidase: surE.
- Deoxyadenosine <=> Adenine. Deoxyadenosine + Orthophosphate <=> Adenine + 2-Deoxy-D-ribose 1-phosphate (R02557, EC 2.4.2.1). Catalysed by purine-nucleoside phosphorylase: deoD.
- ATP <=> dATP. ATP + Formate <=> dATP + CO2 + H2O (R11634, EC 1.1.98.6). Catalysed by ribonucleoside-triphosphate reductase (formate): JCM14722_25770, JCM14722_27070.
- 1-(5'-Phosphoribosyl)-5-amino-4-imidazolecarboxamide <=> 5-Amino-4-imidazolecarboxyamide. 1-(5'-Phosphoribosyl)-5-amino-4-imidazolecarboxamide + Diphosphate <=> 5-Amino-4-imidazolecarboxyamide + 5-Phospho-alpha-D-ribose 1-diphosphate (R04378, EC 2.4.2.7). Catalysed by adenine phosphoribosyltransferase: apt.
- Hypoxanthine <=> Deoxyinosine. Deoxyinosine + Orthophosphate <=> Hypoxanthine + 2-Deoxy-D-ribose 1-phosphate (R02748, EC 2.4.2.1). Catalysed by purine-nucleoside phosphorylase: deoD.
- IMP <=> Hypoxanthine. IMP + Diphosphate <=> Hypoxanthine + 5-Phospho-alpha-D-ribose 1-diphosphate (R01132, EC 2.4.2.8). Catalysed by hypoxanthine phosphoribosyltransferase: hpt.
- Dimethylallyl diphosphate <=> tRNA containing 6-isopentenyladenosine. Dimethylallyl diphosphate + tRNA adenine <=> Diphosphate + tRNA containing 6-isopentenyladenosine (R01122, EC 2.5.1.75). Catalysed by tRNA dimethylallyltransferase: miaA (JCM14722_00600).
- alpha-D-Glucose <=> D-Fructose (R00878, EC 5.3.1.5). Catalysed by xylose isomerase: xylA2 (JCM14722_25250).
- D-Fructose <=> D-Fructose 6-phosphate. ATP + D-Fructose <=> ADP + D-Fructose 6-phosphate (R00760, EC 2.7.1.4). Catalysed by fructokinase: JCM14722_15370.
- D-Fructose 1-phosphate <=> Glycerone phosphate. D-Fructose 1-phosphate <=> Glycerone phosphate + D-Glyceraldehyde (R02568, EC 4.1.2.13). Catalysed by fructose-bisphosphate aldolase, class II: JCM14722_11810; fructose-bisphosphate aldolase, class I: aroA'_2; fructose-bisphosphate aldolase / 2-amino-3,7-dideoxy-D-threo-hept-6-ulosonate synthase: aroA'_1, aroA'_3.
- D-Mannose <=> D-Mannose 6-phosphate. Protein N(pi)-phospho-L-histidine + D-Mannose <=> Protein histidine + D-Mannose 6-phosphate (R02630, EC 2.7.1.191). Catalysed by mannose PTS system EIIA component: JCM14722_02950; mannose PTS system EIID component: JCM14722_13920.
- alpha-D-Glucose <=> beta-D-Glucose (R01602, EC 5.1.3.3). Catalysed by aldose 1-epimerase: galM.
- CTP <=> CMP. CTP + H2O <=> CMP + Diphosphate (R00515, EC 3.6.1.9, 3.6.1.-). Catalysed by nucleoside triphosphate diphosphatase: mazG; nucleoside triphosphate pyrophosphatase: JCM14722_03520.
- CMP <=> Cytidine. CMP + H2O <=> Cytidine + Orthophosphate (R00511, EC 3.1.3.5). Catalysed by 5'/3'-nucleotidase: surE.
- Cytidine <=> Uridine. Cytidine + H2O <=> Uridine + Ammonia (R01878, EC 3.5.4.5). Catalysed by cytidine deaminase: cdd (JCM14722_19010).
- Cytidine <=> Cytosine. Cytidine + Orthophosphate <=> Cytosine + alpha-D-Ribose 1-phosphate (R02296, EC 2.4.2.2). Catalysed by purine/pyrimidine-nucleoside phosphorylase: JCM14722_24120.
- CDP <=> CMP. ATP + CMP <=> ADP + CDP (R00512, EC 2.7.4.25). Catalysed by CMP/dCMP kinase: cmk (JCM14722_15550).
- dUDP <=> dUMP. ATP + dUMP <=> ADP + dUDP (R02098, EC 2.7.4.9). Catalysed by dTMP kinase: tmk.
- dUMP <=> dCMP. dCMP + H2O <=> dUMP + Ammonia (R01663, EC 3.5.4.12). Catalysed by dCMP deaminase: JCM14722_12740.
- dUTP <=> UTP. UTP + Formate <=> dUTP + CO2 + H2O (R11635, EC 1.1.98.6). Catalysed by ribonucleoside-triphosphate reductase (formate): JCM14722_25770, JCM14722_27070.
- CTP <=> dCTP. CTP + Formate <=> dCTP + CO2 + H2O (R11636, EC 1.1.98.6). Catalysed by ribonucleoside-triphosphate reductase (formate): JCM14722_25770, JCM14722_27070.
- L-Lysine <=> (3S)-3,6-Diaminohexanoate (R00461, EC 5.4.3.2). Catalysed by lysine 2,3-aminomutase: kamA (JCM14722_25910).
- L-Serine <=> D-Serine (R00589, EC 5.1.1.10). Catalysed by amino-acid racemase: JCM14722_07880.
- L-Serine <=> Dehydroalanine. L-Serine <=> Dehydroalanine + H2O (R00590, EC 4.3.1.17). Catalysed by L-serine dehydratase: JCM14722_31220.
- L-Serine <=> 5,10-Methylenetetrahydromethanopterin. L-Serine + 5,6,7,8-Tetrahydromethanopterin <=> 5,10-Methylenetetrahydromethanopterin + Glycine + H2O (R09099, EC 2.1.2.1). Catalysed by glycine hydroxymethyltransferase: glyA.
- Chitobiose <=> N-Acetyl-D-glucosamine. Chitobiose + H2O <=> 2 N-Acetyl-D-glucosamine (R00022, EC 3.2.1.52). Catalysed by beta-N-acetylhexosaminidase: JCM14722_26940.
- Hydroxyproline <=> L-1-Pyrroline-3-hydroxy-5-carboxylate. Hydroxyproline + NAD+ <=> L-1-Pyrroline-3-hydroxy-5-carboxylate + NADH + H+ (R03291, EC 1.5.1.2). Catalysed by pyrroline-5-carboxylate reductase: proC.
- Hydroxyproline <=> L-1-Pyrroline-3-hydroxy-5-carboxylate. Hydroxyproline + NADP+ <=> L-1-Pyrroline-3-hydroxy-5-carboxylate + NADPH + H+ (R03293, EC 1.5.1.2). Catalysed by pyrroline-5-carboxylate reductase: proC.
- alpha-D-Ribose 1-phosphate <=> D-Ribose 5-phosphate (R01057, EC 5.4.2.2, 5.4.2.7). Catalysed by phosphopentomutase: deoB (JCM14722_19040); phosphomannomutase / phosphoglucomutase: JCM14722_30230.
- UMP <=> UTP. UTP + H2O <=> UMP + Diphosphate (R00662, EC 3.6.1.9, 3.6.1.-). Catalysed by nucleoside triphosphate diphosphatase: mazG; nucleoside triphosphate pyrophosphatase: JCM14722_03520.
- UMP <=> Uridine. UMP + H2O <=> Uridine + Orthophosphate (R00963, EC 3.1.3.5). Catalysed by 5'/3'-nucleotidase: surE.
- UMP <=> Uracil. UMP + Diphosphate <=> Uracil + 5-Phospho-alpha-D-ribose 1-diphosphate (R00966, EC 2.4.2.9). Catalysed by uracil phosphoribosyltransferase: upp (JCM14722_27600); pyrimidine operon attenuation protein / uracil phosphoribosyltransferase: pyrR (JCM14722_13110).
- Thiamin diphosphate <=> Thiamin monophosphate. Thiamin diphosphate + H2O <=> Thiamin monophosphate + Orthophosphate (R00615, EC 3.6.1.-). Catalysed by ribosome biogenesis GTPase / thiamine phosphate phosphatase: yloQ.
- Thiamin diphosphate <=> Thiamin triphosphate. Thiamin diphosphate + ADP <=> Thiamin triphosphate + AMP (R11319, EC 2.7.4.3). Catalysed by adenylate kinase: adk.
- Inositol 1-phosphate <=> myo-Inositol. Inositol 1-phosphate + H2O <=> myo-Inositol + Orthophosphate (R01185, EC 3.1.3.25). Catalysed by myo-inositol-1(or 4)-monophosphatase: suhB.
- 2-Polyprenyl-6-methoxy-1,4-benzoquinone <=> 2-Polyprenyl-3-methyl-6-methoxy-1,4-benzoquinone. 2-Polyprenyl-6-methoxy-1,4-benzoquinone + S-Adenosyl-L-methionine <=> 2-Polyprenyl-3-methyl-6-methoxy-1,4-benzoquinone + S-Adenosyl-L-homocysteine (R08774). Catalysed by demethylmenaquinone methyltransferase / 2-methoxy-6-polyprenyl-1,4-benzoquinol methylase: ubiE.
- Links Ubiquinol and Ubiquinone. 2 Ubiquinol + Oxygen + 4 H+ <=> 2 Ubiquinone + 2 H2O + 4 H+ (R11325, EC 7.1.1.7). Catalysed by cytochrome bd ubiquinol oxidase subunit I: cydA (JCM14722_15800); cytochrome bd ubiquinol oxidase subunit II: cydB (JCM14722_15790).
- Carboxynorspermidine <=> Norspermidine. Carboxynorspermidine <=> Norspermidine + CO2 (R09082, EC 4.1.1.96). Catalysed by carboxynorspermidine decarboxylase: nspC (JCM14722_30430).
- L-Aspartate 4-semialdehyde <=> L-Homocysteine. Hydrogen sulfide + L-Aspartate 4-semialdehyde + 2 Reduced ferredoxin + 2 H+ <=> L-Homocysteine + H2O + 2 Oxidized ferredoxin (R12505, EC 2.8.1.16). Catalysed by L-aspartate semialdehyde sulfurtransferase: JCM14722_18180; L-aspartate semialdehyde sulfurtransferase ferredoxin: JCM14722_01330.
- meso-2,6-Diaminoheptanedioate <=> UDP-N-acetylmuramoyl-L-alanyl-gamma-D-glutamyl-meso-2,6-diaminopimelate. ATP + UDP-N-acetylmuramoyl-L-alanyl-D-glutamate + meso-2,6-Diaminoheptanedioate <=> ADP + Orthophosphate + UDP-N-acetylmuramoyl-L-alanyl-gamma-D-glutamyl-meso-2,6-diaminopimelate (R02788, EC 6.3.2.13). Catalysed by UDP-N-acetylmuramoyl-L-alanyl-D-glutamate--2,6-diaminopimelate ligase: murE (JCM14722_12380).
